A KEGG organism pathway
Organism: Brachybacterium sp. NBEC-018 (Prokaryotes > Bacteria > Actinomycetota > Brachybacterium)
Derived from the reference map by orthology, which does not show that the pathway is active here.
Only part of this genome's gene assignments is listed here.

Reaction sequence 1:
Step 1: 3-Phospho-D-glycerate => 3-Phosphonooxypyruvate. 3-Phospho-D-glycerate + NAD+ <=> 3-Phosphonooxypyruvate + NADH + H+ (R01513, EC 1.1.1.95). Catalysed by D-3-phosphoglycerate dehydrogenase / 2-oxoglutarate reductase: serA (NLU66_10275).
Step 2: 3-Phosphonooxypyruvate => O-Phospho-L-serine. O-Phospho-L-serine + 2-Oxoglutarate <=> 3-Phosphonooxypyruvate + L-Glutamate (R04173, EC 2.6.1.52). Catalysed by phosphoserine aminotransferase: serC (NLU66_13235).
Step 3: O-Phospho-L-serine => L-Serine. O-Phospho-L-serine + H2O <=> L-Serine + Orthophosphate (R00582, EC 3.1.3.3). Catalysed by phosphoserine phosphatase: serB (NLU66_11955).

Further reactions:
  2-Phospho-D-glycerate <=> Phosphoenolpyruvate. 2-Phospho-D-glycerate <=> Phosphoenolpyruvate + H2O (R00658, EC 4.2.1.11). Catalysed by enolase 1/2/3: eno (NLU66_13275).
  Phosphoenolpyruvate => Oxaloacetate. Orthophosphate + Oxaloacetate <=> H2O + Phosphoenolpyruvate + CO2 (R00345, EC 4.1.1.31). Catalysed by phosphoenolpyruvate carboxylase: ppc (NLU66_16950).
  Acetyl phosphate <=> Acetyl-CoA. Acetyl-CoA + Orthophosphate <=> CoA + Acetyl phosphate (R00230, EC 2.3.1.8). Catalysed by phosphate acetyltransferase: pta (NLU66_15850).
  Acetate <=> Acetyl-CoA. ATP + Acetate + CoA <=> AMP + Diphosphate + Acetyl-CoA (R00235, EC 6.2.1.1). Catalysed by acetyl-CoA synthetase: acs (NLU66_06130), acs (NLU66_13845).
  Glycerone phosphate <=> D-Fructose 1,6-bisphosphate. D-Fructose 1,6-bisphosphate <=> Glycerone phosphate + D-Glyceraldehyde 3-phosphate (R01068, EC 4.1.2.13). Catalysed by fructose-bisphosphate aldolase, class II: fbaA (NLU66_06585).
  2-Phospho-D-glycerate <=> 3-Phospho-D-glycerate (R01518, EC 5.4.2.11). Catalysed by 2,3-bisphosphoglycerate-dependent phosphoglycerate mutase: NLU66_15775.
  Formate => CO2. Formate + NAD+ <=> H+ + CO2 + NADH (R00519, EC 1.17.1.9). Catalysed by formate dehydrogenase major subunit: fdnG (NLU66_15365).
  Pyruvate => Phosphoenolpyruvate. ATP + Pyruvate + H2O <=> AMP + Phosphoenolpyruvate + Orthophosphate (R00199, EC 2.7.9.2). Catalysed by pyruvate, water dikinase: ppsA (NLU66_03265).
  Formaldehyde => Formate. Formaldehyde + NAD+ + H2O <=> Formate + NADH + H+ (R00604, EC 1.2.1.46). Catalysed by glutathione-independent formaldehyde dehydrogenase: fdhA (NLU66_07255).

The pathway described above: Methane metabolism - Brachybacterium sp. NBEC-018
KEGG pathway brha00680
Class: Metabolism > Energy metabolism

Modules complete in this genome:
  Serine biosynthesis, glycerate-3P => serine (M00020)
